Clostridium_sp__L2-50_fna_assembly_RAST_fbamodel_SEED_model (hzauzqy/Exogenous-Nutrients): Streptomycin biosynthesis
Organism: an organism or community that the file does not name
4 reactions and 6 genes.
The model file names no subsystems; reactions are grouped by the subsystem or pathway that their identifiers have in BiGG, VMH, KEGG or MetaCyc, so a group may be only a fragment of its pathway.

- ATP + D-Glucose ⇌ H+ + ADP + D-glucose-6-phosphate in the cytosol_0. ATP:D-glucose 6-phosphotransferase (EC 2.7.1.1, 2.7.1.2), encoded by COBRAProtein86.
- Glucose-1-phosphate + TTP → PPi + dTDPglucose in the cytosol_0. dTTP:alpha-D-glucose-1-phosphate thymidylyltransferase (EC 2.7.7.24), encoded by COBRAProtein272.
- dTDPglucose → H2O + dTDP-4-oxo-6-deoxy-D-glucose in the cytosol_0. dTDPglucose 4,6-hydro-lyase (EC 4.2.1.46), encoded by COBRAProtein238 or COBRAProtein240 or COBRAProtein239.
- dTDP-4-oxo-6-deoxy-D-glucose ⇌ dTDP-4-oxo-L-rhamnose in the cytosol_0. dTDP-4-dehydro-6-deoxy-D-glucose 3,5-epimerase (EC 5.1.3.13), encoded by COBRAProtein120.